One subsystem of 352 (emmaatlls/git_repository_emma), a genome-scale metabolic model of an organism or community that the file does not name: 15 reactions and 21 genes.
The model file names no subsystems; reactions are grouped by the subsystem or pathway that their identifiers have in BiGG, VMH, KEGG or MetaCyc, so a group may be only a fragment of its pathway.

1. Oxoglutarate dehydrogenase (dihydrolipoamide S-succinyltransferase), EC 2.3.1.61
   CoA + S Succinyldihydrolipoamide => Dihydrolipoamide + Succinyl-CoA  (cytosol)
   Genes: HDIOOA_00240

2. Succinyl-CoA synthetase (ADP-forming), EC 6.2.1.5
   ATP + CoA + Succinate <=> ADP + Phosphate + Succinyl-CoA  (cytosol)
   Genes: HDIOOA_03251 or (HDIOOA_03250 and HDIOOA_03251)

3. Fumarate reductase
   Fumarate + Menaquinol 8 => Menaquinone 8 + Succinate  (cytosol)
   Genes: HDIOOA_01540 and HDIOOA_01541 and HDIOOA_01542

4. Fumarate reductase, EC 1.3.99.1
   2-Demethylmenaquinol 8 + Fumarate => 2-Demethylmenaquinone 8 + Succinate  (cytosol)
   Genes: HDIOOA_01540 and HDIOOA_01541 and HDIOOA_01542

5. Fumarase, EC 4.2.1.2
   Fumarate + H2O <=> L-Malate  (cytosol)
   Genes: HDIOOA_04833 or HDIOOA_04834

6. Malate dehydrogenase, EC 1.1.1.299, 1.1.1.37
   L-Malate + NAD+ <=> H+ + NADH + Oxaloacetate  (cytosol)
   Genes: HDIOOA_01537 or HDIOOA_03805

7. Citrate synthase, EC 2.3.3.1, 2.3.3.16, 2.3.3.3
   Acetyl-CoA + H2O + Oxaloacetate => Citrate + CoA + H+  (cytosol)
   Genes: HDIOOA_01544 or HDIOOA_04688

8. Aconitate hydratase, EC 4.2.1.3
   Citrate <=> Isocitrate  (cytosol)
   Genes: HDIOOA_01522 or HDIOOA_01533

9. Aconitase (half-reaction B, Isocitrate hydro-lyase), EC 4.2.1.3
   Cis-Aconitate + H2O <=> Isocitrate  (cytosol)
   Genes: HDIOOA_01522 or HDIOOA_01533

10. Isocitrate dehydrogenase (NADP), EC 1.1.1.42
   Isocitrate + NADP+ <=> 2-Oxoglutarate + CO2 + NADPH  (cytosol)
   Genes: HDIOOA_00387

11. 2-Oxogluterate dehydrogenase, EC 1.2.1.52, 1.2.4.2, 1.8.1.4, 2.3.1.61
   2-Oxoglutarate + CoA + NAD+ => CO2 + NADH + Succinyl-CoA  (cytosol)
   Genes: (HDIOOA_00173 and HDIOOA_00239 and HDIOOA_00240) or (HDIOOA_00239 and HDIOOA_00240 and HDIOOA_00242)

12. 2 oxoglutarate decarboxylase, EC 4.1.1.71
   2-Oxoglutarate + H+ => CO2 + Succinic semialdehyde  (cytosol)
   Genes: HDIOOA_00050

13. Aconitase (half-reaction A, Citrate hydro-lyase), EC 4.2.1.3
   Citrate <=> Cis-Aconitate + H2O  (cytosol)
   Genes: HDIOOA_01522 or HDIOOA_01533

14. Citrate lyase, EC 4.1.3.6
   Citrate => Acetate + Oxaloacetate  (cytosol)
   Genes: HDIOOA_01535 or HDIOOA_02275

15. Succinate dehydrogenase, EC 1.3.5.1
   FADH2 + Fumarate => FAD + Succinate  (cytosol)
   Genes: HDIOOA_01540 and HDIOOA_01541 and HDIOOA_01542

Genes: HDIOOA_01522, HDIOOA_01533, HDIOOA_00173, HDIOOA_00239, HDIOOA_00240, HDIOOA_00242, HDIOOA_01535, HDIOOA_02275, HDIOOA_01544, HDIOOA_04688, HDIOOA_01540, HDIOOA_01541, HDIOOA_01542, HDIOOA_04833, HDIOOA_04834, HDIOOA_00387, HDIOOA_01537, HDIOOA_03805, HDIOOA_00050, HDIOOA_03251, HDIOOA_03250

Subsystem: Citric Acid Cycle